AGORA2 Klebsiella pneumoniae VAKPC270: Cholesterol metabolism
Organism: Klebsiella pneumoniae VAKPC270
6 reactions and 11 genes.
Reactions are grouped by the subsystem they have in other AGORA2 strains.

1. Dimethylallyltranstransferase (DMATT), EC 2.5.1.1
   Dimethylallyl diphosphate + Isopentenyl diphosphate -> Geranyl diphosphate + Diphosphate  (cytoplasm)
   Genes: (HK42_RS23455 or WP_004144656.1) and (HK42_RS13740 or WP_002918380.1) and unknown genes
   Rhea 22411; KEGG R01658; MetaNetX MNXR97512

2. Geranyltranstransferase (GRTT), EC 2.5.1.10
   Geranyl diphosphate + Isopentenyl diphosphate -> Farnesyl diphosphate + Diphosphate  (cytoplasm)
   Genes: ((WP_002918380.1 or HK42_RS13740) and (WP_004144656.1 or HK42_RS23455) and unknown genes or HK42_RS23455 or WP_004144656.1
   Rhea 19364; KEGG R02003; MetaNetX MNXR99634

3. Farnesyltranstransferase (FRTT), EC 2.5.1.29
   Farnesyl diphosphate + Isopentenyl diphosphate -> 2-trans,6-trans,10-trans-geranylgeranyl diphosphate(3-) + Diphosphate  (cytoplasm)
   Genes: WP_002918380.1 or HK42_RS13740
   MetaNetX MNXR55435

4. Farnesyltranstransferase (Trans, Trans, Cis-Geranylgeranyl Diphosphate-Generating) (FT), EC 2.5.1.-
   Farnesyl diphosphate + Isopentenyl diphosphate -> Diphosphate + trans,trans,cis-Geranylgeranyl diphosphate  (cytoplasm)
   Genes: HK42_RS07310
   MetaNetX MNXR99666

5. Squalene epoxidase (nad[c]) (SQLE)
   proton + Nicotinamide adenine dinucleotide - reduced + O2 + squalene -> (S)-2,3-epoxysqualene + Water + Nicotinamide adenine dinucleotide  (cytoplasm)
   Genes: WP_004151785.1 or WP_002907759.1 or WP_002907771.1 or WP_002882894.1
   MetaNetX MNXR4898

6. (S)-2,3-epoxysqualene synthase (SSQEPXS), EC 5.4.99.7
   lanosterol -> (S)-2,3-epoxysqualene  (cytoplasm)
   Genes: HK42_RS16650 or WP_004151233.1
   MetaNetX MNXR3256